Phospholipid Biosynthesis CL(14:0/16:0/14:0/16:0) (SMP0576924)

Organism: Bacteroides sp. 3_1_19
Category: Metabolite Pathway / Metabolic
Propagated by homology from SMP0001048

Metabolites:
acyl-[acp] ; a holo-[acyl-carrier protein]; Carbon dioxide; CDP-DG(14:0/16:0); CL(14:0/16:0/14:0/16:0); Coenzyme A; Cytidine monophosphate; Cytidine triphosphate; Dihydroxyacetone phosphate; Ethanolamine; Glycerol; Glycerol 3-phosphate; Hydrogen Ion; L-Serine; LysoPA(14:0/0:0); NADP; NADPH; PA(14:0/16:0); PE(14:0/16:0); PG(14:0/16:0); PGP(14:0/16:0); Phosphate; PS(14:0/16:0); Pyrophosphate; Tetradecanoyl-CoA ; Water

Description:
Phospholipids are membrane components in E. coli. The major phospholipids of E. coli are phosphatidylethanolamine, phosphatidylglycerol, and cardiolipin. All phospholipids contain sn-glycerol-3-phosphate esterified with fatty acids at the sn-1 and sn-2 positions. The reaction starts from a glycerone phosphate (dihydroxyacetone phosphate) produced in glycolysis. The glycerone phosphate is transformed into an sn-glycerol 3-phosphate (glycerol 3 phosphate) by NADPH-driven glycerol-3-phosphate dehydrogenase. sn-Glycerol 3-phosphate is transformed to a 1-acyl-sn-glycerol 3-phosphate (lysophosphatidic acid). This can be achieved by an sn-glycerol-3-phosphate acyltransferase that interacts either with a long-chain acyl-CoA or with an acyl-[acp]. The 1-acyl-sn-glycerol 3-phosphate is transformed into a 1,2-diacyl-sn-glycerol 3-phosphate (phosphatidic acid) through a 1-acylglycerol-3-phosphate O-acyltransferase. This compound is then converted into a CPD-diacylglycerol through a CTP phosphatidate cytididyltransferase. CPD-diacylglycerol can be transformed either into an L-1-phosphatidylserine or an L-1-phosphatidylglycerol-phosphate through a phosphatidylserine synthase or a phosphatidylglycerophosphate synthase, respectively. The L-1-phosphatidylserine transforms into L-1-phosphatidylethanolamine through a phosphatidylserine decarboxylase. On the other hand, L-1-phosphatidylglycerol-phosphate gets transformed into an L-1-phosphatidyl-glycerol through a phosphatidylglycerophosphatase. These 2 products combine to produce a cardiolipin and an ethanolamine. The L-1 phosphatidyl-glycerol can also interact with cardiolipin synthase resulting in a glycerol and a cardiolipin.